AGORA2 Bacillus cereus TIAC219: Inositol phosphate metabolism
Organism: Bacillus cereus TIAC219
4 reactions and 2 genes.

reaction | equation | compartment | EC | gene rule | PMID
MI1PP: Myo-Inositol 1-Phosphatase | H2O + 1D-myo-inositol 1-phosphate(2-) => myo-inositol + phosphate | cytosol | 3.1.3.25 | IAY_RS05615 | -
MI3PP: Myo-Inositol 3-Phosphatase | H2O + 1D-myo-inositol 3-phosphate(2-) => myo-inositol + phosphate | cytosol | 3.1.3.25 | IAY_RS05615 | -
MI4PP: Myo-Inositol 4-Phosphatase | H2O + 1D-myo-inositol 4-phosphate(2-) => myo-inositol + phosphate | cytosol | 3.1.3.25 | IAY_RS05615 | -
PMIPPT: ATP:1-phosphatidyl-1D-myo-inositol-4-phosphate 5-phosphotransferase | ATP + 1-phosphatidyl-1D-myo-inositol 4-phosphate(3-) <=> ADP + H+ + phosphatidylinositol 4,5-bisphosphate | cytosol | - | WP_000836665.1 | -

Genes: IAY_RS05615, WP_000836665.1